Cardiolipin Biosynthesis CL(14:0/14:1(9Z)/20:1(11Z)/22:1(11Z)) (SMP0007794, PW008652)

Organism: Saccharomyces cerevisiae
Category: Metabolic

Summary:
The biosynthesis of cardiolipin (CL) begins in the endoplasmic reticulum. Glycerone phosphate interacts with an NADPH resulting in the release of NADP and glycerol 3-phosphate. Glycerol 3-phosphate reacts with glycerol-3-phosphate O-acyltransferase resulting in the release of 1-acyl-sn-glycerol 3-phosphate (lysophosphatidic acid or LysoPA). The resulting compound reacts with an acyl-CoA via lysophosphatidate acyltransferase, resulting in the release of a phosphatidic acid (PA or 1,2-diacyl-sn-glycerol 3-phosphate). Phosphatidic acid is transported to the mitochondrial outer membrane. Once in, it gets transported into the mitochondrial inner membrane. The phosphatidic acid reacts with cytidine triphosphate through a phosphatidate cytidyltransferase resulting in the release of a CDP-diacylglycerol (CDP-DG). The resulting compound reacts with a glycerol 3-phosphate through a CDP-diacylglycerol-glycerol-3-phosphate 3-phosphatidyltransferase resulting in the release of cytidine monophosphate and phosphatidylglycerophosphate (PGP). PGP reacts with phosphatidylglycerophosphatase GEP4 resulting in the release of phosphatidylglycerol (PG). PG reacts with a CDP-DG through a cardiolipin synthase resulting in the release of CL and cytidine monophosphate. Cardiolipin remodelling begins with the removal of an acyl chain to form 1-monolysocardiolipin (1-MLCL) via the lipase Cld1p. This is followed by the enzyme Taz1p transferring an acyl chain from a phospholipid (e.g. phosphatidylcholine) to reform cardiolipin.

Reactions:
1. Hydrogen Ion + Glycerone phosphate + NADPH => NADP + Glycerol 3-phosphate
2. (2E)-Hexadecenoyl-CoA + Glycerol 3-phosphate => Coenzyme A + 1-palmitoylglycerol 3-phosphate; catalyst: Glycerol-3-phosphate O-acyltransferase (GPT2, SCT1)
3. Palmityl-CoA + 1-palmitoylglycerol 3-phosphate => Coenzyme A + PA(14:0/14:1(9Z)); catalyst: oleoyl-CoA: lysophosphatidate acyltransferase (LOA1, ALE1, TGL4, SLC1, TGL5)
4. Transport: PA(14:0/14:1(9Z)) [Mitochondrial Outer Membrane] => PA(14:0/14:1(9Z)) [Inner Membrane]; transporter: Ups1/Mdm35p heterodimer (UPS1, MDM35)
5. Transport: PA(14:0/14:1(9Z)) [Endoplasmic Reticulum] => PA(14:0/14:1(9Z)) [Mitochondrial Outer Membrane]; transporter: ERMES COMPLEX (MMM1, MDM12, MDM10, MDM34)
6. PA(14:0/14:1(9Z)) + Cytidine triphosphate + Hydrogen Ion => CDP-DG(14:0/14:1(9Z)) + Pyrophosphate; catalyst: Phosphatidate cytidylyltransferase (CDS1, TAM41); EC 2.7.7.41
7. CDP-DG(14:0/14:1(9Z)) + Glycerol 3-phosphate => Cytidine monophosphate + PGP(16:0/16:0) + Hydrogen Ion; catalyst: CDP-diacylglycerol--glycerol-3-phosphate 3-phosphatidyltransferase (PGS1); EC 2.7.8.5
8. Water + PGP(16:0/16:0) => PG(16:0/16:0) + Phosphate; catalyst: Phosphatidylglycerophosphatase GEP4, mitochondrial (GEP4); EC 3.1.3.27
9. PG(16:0/16:0) + CDP-DG(16:0/16:0) => Cytidine monophosphate + Hydrogen Ion + CL(14:0/14:1(9Z)/20:1(11Z)/22:1(11Z)); catalyst: Cardiolipin synthase (CMP-forming) (CRD1); EC 2.7.8.41
10. CL(14:0/14:1(9Z)/20:1(11Z)/22:1(11Z)) => CL(14:0/14:1(9Z)/20:1(11Z)/22:1(11Z)) (the change is not specified)
11. CL(14:0/14:1(9Z)/20:1(11Z)/22:1(11Z)) => 1-MLCL(0:0/16:0/16:0/16:0); catalyst: lipase Cldp1 (CENPK1137D_3078)
12. 1-MLCL(0:0/16:0/16:0/16:0) => 2-MLCL(16:0/16:0/16:0/0:0)
13. 2-MLCL(16:0/16:0/16:0/0:0) => 2-MLCL(16:0/16:0/16:0/0:0) (the change is not specified)
14. 2-MLCL(16:0/16:0/16:0/0:0) => CL(14:0/14:1(9Z)/20:1(11Z)/22:1(11Z)); catalyst: transacylase Taz1p (CENPK1137D_1833)

Proteins:
Glycerol-3-phosphate O-acyltransferase 2 (GPT2, P36148); Glycerol-3-phosphate O-acyltransferase 1 (SCT1, P32784); acyl-CoA:lyso-phospholipid acyltransferase (ALE1, Q08548); Probable 1-acyl-sn-glycerol-3-phosphate acyltransferase (SLC1, P33333); Lipase 4 (TGL4, P36165); Lysophosphatidic acid:oleoyl-CoA acyltransferase 1 (LOA1, Q06508); Lipase 5 (TGL5, Q12043); CDP-diacylglycerol--glycerol-3-phosphate 3-phosphatidyltransferase (PGS1, P25578); Phosphatidate cytidylyltransferase, mitochondrial (TAM41, P53230); Phosphatidylglycerophosphatase GEP4, mitochondrial (GEP4, P38812); Protein UPS1, mitochondrial (UPS1, Q05776); Mitochondrial distribution and morphology protein 34 (MDM34, P53083); Phosphatidate cytidylyltransferase (CDS1, P38221); Mitochondrial distribution and morphology protein 35 (MDM35, O60200); Maintenance of mitochondrial morphology protein 1 (MMM1, P41800); Mitochondrial distribution and morphology protein 10 (MDM10, P18409); Mitochondrial distribution and morphology protein 12 (MDM12, Q92328); Cardiolipin synthase (CMP-forming) (CRD1, Q07560); lipase Cldp1 (CENPK1137D_3078, N1P9W4); transacylase Taz1p (CENPK1137D_1833, N1NWI7)

Metabolites:
(2E)-Hexadecenoyl-CoA; 1-MLCL(0:0/16:0/16:0/16:0); 1-palmitoylglycerol 3-phosphate; 2-MLCL(16:0/16:0/16:0/0:0); CDP-DG(14:0/14:1(9Z)); CDP-DG(16:0/16:0); CL(14:0/14:1(9Z)/20:1(11Z)/22:1(11Z)); Coenzyme A; Cytidine monophosphate; Cytidine triphosphate; Glycerol 3-phosphate; Glycerone phosphate; Hydrogen Ion; NADP; NADPH; PA(14:0/14:1(9Z)); PG(16:0/16:0); PGP(16:0/16:0); Palmityl-CoA; Phosphate; Pyrophosphate; Water